One subsystem of Path2Models BMID000000142394, a genome-scale metabolic model of Acinetobacter baumannii D1279779: 4 reactions and 1 gene.
The model assigns no subsystems; reactions are grouped by the KEGG pathway of their KEGG reaction, so a group may be only a fragment of its pathway. Arrows are two-way because the pipeline did not curate directions.

1. biphenyl,NADH2:oxygen oxidoreductase (2,3-hydroxylating), EC 1.14.12.18
   H(+) + NADH(2-) + biphenyl + dioxygen ⇌ (1S,2R)-3-phenylcyclohexa-3,5-diene-1,2-diol + NAD(+)  (intracellular)
   Genes: ABD1_08980

2. biphenyl,NADH:oxygen oxidoreductase (2,3-hydroxylating), EC 1.14.12.18
   H(+) + biphenyl + dioxygen + NADPH ⇌ (1S,2R)-3-phenylcyclohexa-3,5-diene-1,2-diol + NADP(+)  (intracellular)
   Genes: ABD1_08980

3. R05262, EC 1.14.12.18
   H(+) + dioxygen + NADPH + 4-chlorobiphenyl ⇌ NADP(+) + (1S,2R)-3-(4-chlorophenyl)cyclohexa-3,5-diene-1,2-diol  (intracellular)
   Genes: ABD1_08980

4. biphenyl,NADH:oxygen oxidoreductase (2,3-hydroxylating), EC 1.14.12.18
   H(+) + NADH(2-) + dioxygen + 4-chlorobiphenyl ⇌ (1S,2R)-3-(4-chlorophenyl)cyclohexa-3,5-diene-1,2-diol + NAD(+)  (intracellular)
   Genes: ABD1_08980

Subsystem: Dioxin degradation